Generated by homology with MetaCyc database (JunGeng/Microbiota-D3): nucleoside and nucleotide degradation (archaea)
Organism: an organism or community that the file does not name
4 reactions and 5 genes.

- guanosine + phosphate <=> guanine + alpha-D-ribose-1-phosphate in the system. guanosine phosphorylase (EC 2.4.2.15, 2.4.2.1), encoded by YP_007824796.1 or YP_007825304.1.
- adenosine + phosphate <=> adenine + alpha-D-ribose-1-phosphate in the system. adenosine phosphorylase (EC 2.4.2.1), encoded by YP_007824796.1 or YP_007825304.1.
- phosphate + uridine <=> alpha-D-ribose-1-phosphate + uracil in the system. uridine phosphorylase (EC 2.4.2.2, 2.4.2.3), encoded by YP_007822429.1 or YP_007824367.1.
- ATP + cytidine => ADP + CMP + H+ in the system. cytidine kinase (EC 2.7.1.213), encoded by YP_007823443.1.

Genes: YP_007824796.1, YP_007825304.1, YP_007823443.1, YP_007822429.1, YP_007824367.1